One subsystem of AGORA2 Escherichia coli KTE126, a genome-scale metabolic model of Escherichia coli KTE126, version 2.01: 15 reactions and 17 genes.

reaction | equation | compartment | EC | gene rule | PMID
ATP phosphoribosyltransferase | ATP + 5-Phospho-alpha-D-ribose 1-diphosphate => Diphosphate + 1-(5-Phosphoribosyl)-ATP | cytosol | 2.4.2.17 | 1182713.3.3336_1.peg | -
phosphoribosyl-ATP pyrophosphatase | Water + 1-(5-Phosphoribosyl)-ATP => proton + Diphosphate + 1-(5-Phosphoribosyl)-AMP | cytosol | 3.6.1.31 | 1182713.3.3343_5_4.peg | -
phosphoribosyl-AMP cyclohydrolase | Water + 1-(5-Phosphoribosyl)-AMP => 1-(5-Phosphoribosyl)-5-[(5-phosphoribosylamino)methylideneamino]imidazole-4-carboxamide | cytosol | 3.5.4.19 | 1182713.3.3343_5_4.peg | -
1-(5-phosphoribosyl)-5-[(5-phosphoribosylamino)methylideneamino)imidazole-4-carboxamide isomerase | 1-(5-Phosphoribosyl)-5-[(5-phosphoribosylamino)methylideneamino]imidazole-4-carboxamide <=> 5-[(5-phospho-1-deoxyribulos-1-ylamino)methylideneamino]-1-(5-phosphoribosyl)imidazole-4-carboxamide | cytosol | 5.3.1.16 | 1182713.3.3341_6.peg | -
Imidazole-glycerol-3-phosphate synthase | L-glutamine + 5-[(5-phospho-1-deoxyribulos-1-ylamino)methylideneamino]-1-(5-phosphoribosyl)imidazole-4-carboxamide => 5-Amino-1-(5-Phospho-D-ribosyl)imidazole-4-carboxamide + D-erythro-1-(Imidazol-4-yl)glycerol 3-phosphate + L-glutamate + proton | cytosol | 2.4.2.- | 1182713.3.3340_7.peg | -
imidazoleglycerol-phosphate dehydratase | D-erythro-1-(Imidazol-4-yl)glycerol 3-phosphate => Water + 3-(Imidazol-4-yl)-2-oxopropyl phosphate | cytosol | 4.2.1.19 | 1182713.3.3339_11_8.peg | -
Histidinol-phosphate aminotransferase (EC 2.6.1.9) | 2-Oxoglutarate + L-Histidinol phosphate <=> L-glutamate + 3-(Imidazol-4-yl)-2-oxopropyl phosphate | cytosol | 2.6.1.9 | 1182713.3.3338_9.peg | -
formimidoylglutamase | N-Formimidoyl-L-glutamate + Water + proton => Formamide + L-glutamate | cytosol | 3.5.3.8 | A1YC_RS00530 | -
histidinol-phosphatase | Water + L-Histidinol phosphate => L-Histidinol + hydrogenphosphate | cytosol | 3.1.3.15 | 1182713.3.3339_11_8.peg | -
histidinol dehydrogenase | Water + L-Histidinol + 2 Nicotinamide adenine dinucleotide => 3 proton + L-histidine + 2 Nicotinamide adenine dinucleotide - reduced | cytosol | 1.1.1.23 | 1182713.3.3337_15.peg | -
Histidine Decarboxylase | proton + L-histidine => Carbon dioxide + Histamine | cytosol | 4.1.1.22, 4.1.1.28 | A1YC_RS00775 or WP_001553804.1 | -
L-histidinol:NAD+ oxidoreductase | L-Histidinol + Nicotinamide adenine dinucleotide <=> proton + L-Histidinal + Nicotinamide adenine dinucleotide - reduced | cytosol | - | (WP_001358092.1 or A1YC_RS07425) or (WP_001358092.1 or A1YC_RS07425) | -
L-histidinal:NAD+ oxidoreductase | Water + L-Histidinal + Nicotinamide adenine dinucleotide => 2 proton + L-histidine + Nicotinamide adenine dinucleotide - reduced | cytosol | - | (A1YC_RS07425 or WP_001358092.1) or (WP_001358092.1 or A1YC_RS07425) | -
Imidazole Acetaldeyde Dehydrogenase | Water + imidazole-4-acetaldehyde + Nicotinamide adenine dinucleotide => 2 proton + imidazol-4-ylacetate + Nicotinamide adenine dinucleotide - reduced | cytosol | 1.2.1.3 | WP_001075696.1 or WP_001065567.1 or WP_001553600.1 or WP_000153502.1 | -
iad[c] amidohydrolase | Water + Indole-3-acetamide => indole-3-acetate + Ammonium | cytosol | 3.5.1.4 | A1YC_RS16255 | -

Subsystem: Histidine metabolism